Pathway: Pentose phosphate pathway - Lysinibacillus sp. BS3
KEGG pathway lyi00030
Organism: Lysinibacillus sp. BS3 (Prokaryotes > Bacteria > Bacilli > Lysinibacillus)
The steps and any description are KEGG's general ones. This genome's genes are matched to them by orthology.
Only part of this genome's gene assignments is listed here.
Class: Metabolism > Carbohydrate metabolism

The pentose phosphate pathway is a process of glucose turnover that produces NADPH as reducing equivalents and pentoses as essential parts of nucleotides. There are two different phases in the pathway. One is irreversible oxidative phase in which glucose-6P is converted to ribulose-5P by oxidative decarboxylation, and NADPH is generated. The other is reversible non-oxidative phase in which phosphorylated sugars are interconverted to generate xylulose-5P, ribulose-5P, and ribose-5P. Phosphoribosyl pyrophosphate (PRPP) formed from ribose-5P is an activated compound used in the biosynthesis of histidine and purine/pyrimidine nucleotides. This pathway map also shows the Entner-Doudoroff pathway where 6-P-gluconate is dehydrated and then cleaved into pyruvate and glyceraldehyde-3P.

## Pentose phosphate pathway, oxidative phase, glucose-6P => ribulose-5P (module M00006, partly present)
1. beta-D-Glucose 6-phosphate => D-Glucono-1,5-lactone 6-phosphate. Reaction R02736 or R10907.
2. D-Glucono-1,5-lactone 6-phosphate => 6-Phospho-D-gluconate. Reaction R02035.
3. 6-Phospho-D-gluconate => D-Ribulose 5-phosphate. 6-Phospho-D-gluconate + NADP+ <=> D-Ribulose 5-phosphate + CO2 + NADPH + H+ (R01528, EC 1.1.1.44). Catalysed by 6-phosphogluconate dehydrogenase: gnd (AAJG31_13770). Alternatively: 6-Phospho-D-gluconate + NAD+ <=> D-Ribulose 5-phosphate + CO2 + NADH + H+ (R10221, EC 1.1.1.343). Catalysed by 6-phosphogluconate dehydrogenase: gnd.

## Further reactions
  D-Gluconic acid => 6-Phospho-D-gluconate. ATP + D-Gluconic acid <=> ADP + 6-Phospho-D-gluconate (R01737, EC 2.7.1.12). Catalysed by gluconokinase: gntK (AAJG31_13780).
